Cysteine Metabolism in an organism or community that the file does not name
Subsystem of GCF_022693475.1 (pascalaldo/bigg_models_data), a genome-scale metabolic model of an organism or community that the file does not name. It holds 5 reactions and 13 genes.
The model file names no subsystems; reactions are grouped by the subsystem or pathway that their identifiers have in BiGG, VMH, KEGG or MetaCyc, so a group may be only a fragment of its pathway.

1. Alanyl aminopeptidase (cys-gly) (AMPTASECG), EC 3.4.11.1, 3.4.11.2, 3.4.11.23, 3.4.13.-, 3.4.13.18
   Cys Gly + H2O -> L-Cysteine + Glycine  (cytosol)
   Genes: CLOINNGCF_022693475_07945 or CLOINNGCF_022693475_08075 or CLOINNGCF_022693475_16905 or (CLOINNGCF_022693475_12340 and CLOINNGCF_022693475_14585)

2. Cysteine Desulfhydrase (CYSDS), EC 4.4.1.1, 4.4.1.28, 4.4.1.8
   L-Cysteine + H2O -> Hydrogen sulfide + Ammonium + Pyruvate  (cytosol)
   Genes: CLOINNGCF_022693475_08080 or CLOINNGCF_022693475_11690 or CLOINNGCF_022693475_11865 or CLOINNGCF_022693475_15475

3. Cysteine synthase (CYSS), EC 2.5.1.47, 2.5.1.65
   O-Acetyl-L-serine + Hydrogen sulfide -> Acetate + L-Cysteine + H+  (cytosol)
   Genes: CLOINNGCF_022693475_18745 or CLOINNGCF_022693475_18935 or CLOINNGCF_022693475_19660

4. Cysteine desulfurase (CYSDSF)
   L-Cysteine <-> L-Alanine + Sulfur  (cytosol)
   Genes: CLOINNGCF_022693475_16905

5. Serine O-acetyltransferase (SERAT), EC 2.3.1.30
   Acetyl-CoA + L-Serine <-> O-Acetyl-L-serine + Coenzyme A  (cytosol)
   Genes: CLOINNGCF_022693475_18750